Organism: Bos taurus
Category: Metabolic
Propagated by homology from PW039003

Reactions among these elements
1. Dihydroxyacetone phosphate + NADH => Glycerol 3-phosphate + NAD; enzyme: Glycerol-3-phosphate dehydrogenase [NAD(+)], cytoplasmic (GPD1)
2. Anteisoheneicosanoyl-CoA + Glycerol 3-phosphate => Coenzyme A + LysoPA(a-21:0/0:0); enzyme: Glycerol-3-phosphate acyltransferase (GNPAT)
3. LysoPA(a-21:0/0:0) + Nonadecanoyl-CoA => Coenzyme A + PA(a-21:0/19:0); enzyme: 1-Acyl-sn-glycerol-3-phosphate acyltransferase
4. PA(a-21:0/19:0) + Water => DG(a-21:0/19:0/0:0) + Phosphate; enzyme: Phosphatidate phosphatase
5. DG(a-21:0/19:0/0:0) + Tridecanoyl-CoA => TG(a-21:0/19:0/13:0) + Coenzyme A; enzyme: Diacylglycerol O-acyltransferase

Proteins
Glycerol-3-phosphate dehydrogenase [NAD(+)], cytoplasmic (GPD1, Q5EA88)

Metabolites
Anteisoheneicosanoyl-CoA; Coenzyme A; DG(a-21:0/19:0/0:0); Dihydroxyacetone phosphate; Glycerol 3-phosphate; Hydrogen Ion; LysoPA(a-21:0/0:0); NAD; NADH; Nonadecanoyl-CoA; PA(a-21:0/19:0); Phosphate; TG(a-21:0/19:0/13:0); Tridecanoyl-CoA; Water

Description
A triglyceride (TG, triacylglycerol, TAG, or triacylglyceride) is an ester derived from glycerol and three fatty acids. Triglycerides are the main constituents of body fat in humans and other animals, as well as vegetable fat. They are also present in the blood to enable the bidirectional transference of adipose fat and blood glucose from the liver, and are a major component of human skin oils. (Wikipedia) De novo biosynthesis of triglycerides is also known as the phosphatidic acid pathway, and it is mainly associated with the liver and adipose tissue. All membrane-localized enzymes are coloured dark green in the image. First, dihydroxyacetone phosphate (or glycerone phosphate) from glycolysis is used by the cytosolic enzyme glycerol-3-phosphate dehydrogenase [NAD(+)] to synthesize sn-glycerol 3-phosphate. Second, the mitochondrial outer membrane enzyme glycerol-3-phosphate acyltransferase esterifies an acyl-group to the sn-1 position of sn-glycerol 3-phosphate to form 1-acyl-sn-glycerol 3-phosphate (lysophosphatidic acid or LPA). The next three steps are localized to the endoplasmic reticulum membrane. The enzyme 1-acyl-sn-glycerol-3-phosphate acyltransferase converts LPA into phosphatidic acid (1,2-diacyl-sn-glycerol 3-phosphate) by esterifying an acyl-group to the sn-2 position of the glycerol backbone. Next, magnesium-dependent phosphatidate phosphatase catalyzes the conversion of phosphatidic acid into diacylglycerol. Last, the enzyme diacylglycerol O-acyltransferase synthesizes triacylglycerol from diacylglycerol and a fatty acyl-CoA.

Pathway: De Novo Triacylglycerol Biosynthesis TG(a-21:0/19:0/13:0) (PW164208)